androstenedione degradation II (anaerobic) in an organism or community that the file does not name
Subsystem of MAG1 (Sahak212/metabolic_models), a genome-scale metabolic model of an organism or community that the file does not name. It holds 19 reactions and 1 gene.

1. Succinyl-CoA:acetyl-CoA C-acyltransferase (rxn00598_c0), EC 2.3.1.16
   CoA + 3-Oxoadipyl-CoA -> Acetyl-CoA + Succinyl-CoA  (cytosol)
   Genes: gnl_Prokka_MAG1_2_891687_890530

2. acetyl-CoA:propanoyl-CoA 2-C-acetyltransferase (rxn00676_c0), EC 2.3.1.16
   Acetyl-CoA + Propionyl-CoA <-> CoA + 2-Methylacetoacetyl-CoA  (cytosol)
   Genes: gnl_Prokka_MAG1_2_891687_890530

3. butanoyl-CoA:acetyl-CoA C-butanoyltransferase (rxn00874_c0), EC 2.3.1.16
   Acetyl-CoA + Butyryl-CoA <-> CoA + 3-Oxohexanoyl-CoA  (cytosol)
   Genes: gnl_Prokka_MAG1_2_891687_890530

4. Octanoyl-CoA:acetyl-CoA C-acyltransferase (rxn02680_c0), EC 2.3.1.16
   Acetyl-CoA + Octanoyl-CoA <-> CoA + 3-Oxodecanoyl-CoA  (cytosol)
   Genes: gnl_Prokka_MAG1_2_891687_890530

5. myristoyl-CoA:acetylCoA C-myristoyltransferase (rxn02804_c0), EC 2.3.1.16
   Acetyl-CoA + Myristoyl-CoA <-> CoA + 3-Oxopalmitoyl-CoA  (cytosol)
   Genes: gnl_Prokka_MAG1_2_891687_890530

6. Decanoyl-CoA:acetyl-CoA C-acyltransferase (rxn03243_c0), EC 2.3.1.16
   Acetyl-CoA + Decanoyl-CoA <-> CoA + 3-Oxododecanoyl-CoA  (cytosol)
   Genes: gnl_Prokka_MAG1_2_891687_890530

7. Hexanoyl-CoA:acetyl-CoA C-acyltransferase (rxn03248_c0), EC 2.3.1.16
   Acetyl-CoA + Hexanoyl-CoA <-> CoA + 3-Oxooctanoyl-CoA  (cytosol)
   Genes: gnl_Prokka_MAG1_2_891687_890530

8. rxn03796 (rxn03796_c0), EC 2.3.1.16
   CoA + Benzoyl acetyl-CoA <-> H+ + Acetyl-CoA + Benzoyl-CoA  (cytosol)
   Genes: gnl_Prokka_MAG1_2_891687_890530

9. Acyl-CoA:acetyl-CoA C-acyltransferase (rxn05831_c0), EC 2.3.1.16
   Acetyl-CoA + Acyl-CoA <-> CoA + 3-Oxoacyl-CoA  (cytosol)
   Genes: gnl_Prokka_MAG1_2_891687_890530

10. Lauroyl-CoA:acetyl-CoA C-acyltransferase (rxn06510_c0), EC 2.3.1.16
   Acetyl-CoA + Lauroyl-CoA <-> CoA + 3-Oxotetradecanoyl-CoA  (cytosol)
   Genes: gnl_Prokka_MAG1_2_891687_890530

11. rxn07681 (rxn07681_c0), EC 2.3.1.16
   Acetyl-CoA + OPC6-CoA <-> CoA + 3-Oxo-OPC8-CoA  (cytosol)
   Genes: gnl_Prokka_MAG1_2_891687_890530

12. rxn07685 (rxn07685_c0), EC 2.3.1.16
   Acetyl-CoA + OPC4-CoA <-> CoA + 3-Oxo-OPC6-CoA  (cytosol)
   Genes: gnl_Prokka_MAG1_2_891687_890530

13. rxn07689 (rxn07689_c0), EC 2.3.1.16
   Acetyl-CoA + (+)-7-Isojasmonic acid CoA <-> CoA + 3-Oxo-OPC4-CoA  (cytosol)
   Genes: gnl_Prokka_MAG1_2_891687_890530

14. rxn07727 (rxn07727_c0), EC 2.3.1.16
   Acetyl-CoA + (4Z,7Z,10Z,13Z,16Z,19Z)-Docosahexaenoyl-CoA <-> CoA + (6Z,9Z,12Z,15Z,18Z,21Z)-3-Oxotetracosahexa-6,9,12,15,18,21-enoyl-CoA  (cytosol)
   Genes: gnl_Prokka_MAG1_2_891687_890530

15. rxn07743 (rxn07743_c0), EC 2.3.1.16
   Acetyl-CoA + (4Z,7Z,10Z,13Z,16Z)-Docosapentaenoyl-CoA <-> CoA + (6Z,9Z,12Z,15Z,18Z)-3-Oxotetracosapenta-6,9,12,15,18-enoyl-CoA  (cytosol)
   Genes: gnl_Prokka_MAG1_2_891687_890530

16. 7-methyl-3-oxo-6-octenoyl-CoA:acetyl-CoA C-acyltransferase (rxn07880_c0), EC 2.3.1.16
   CoA + 7-Methyl-3-oxo-6-octenoyl-CoA <-> Acetyl-CoA + 5-Methylhex-4-enoyl-CoA  (cytosol)
   Genes: gnl_Prokka_MAG1_2_891687_890530

17. 3-methylcrotonyl-CoA:acetyl-CoA C-acyltransferase (rxn07884_c0), EC 2.3.1.16
   CoA + 5-Methyl-3-oxo-4-hexenoyl-CoA <-> H+ + Acetyl-CoA + Dimethylacryloyl-CoA  (cytosol)
   Genes: gnl_Prokka_MAG1_2_891687_890530

18. acetyl-CoA C-acyltransferase, putative / 3-ketoacyl-CoA thiolase, putative (rxn03288_c0), EC 2.3.1.16
   CoA + 3alpha,7alpha-Dihydroxy-5beta-24-oxocholestanoyl-CoA -> Propionyl-CoA + Chenodeoxyglycocholoyl-CoA  (cytosol)
   Genes: gnl_Prokka_MAG1_2_891687_890530

19. 3-ketoacyl-CoA thiolase (rxn08767_c0), EC 2.3.1.16
   CoA + 3-Oxostearoyl-CoA -> H+ + Acetyl-CoA + Palmitoyl-CoA  (cytosol)
   Genes: gnl_Prokka_MAG1_2_891687_890530